Pathway: Metabolic pathways - Ehrlichia muris (part 2 of 3)
KEGG pathway emr01100
Organism: Ehrlichia muris (Prokaryotes > Bacteria > Alphaproteobacteria > Ehrlichia)
Derived from the reference map by orthology, which does not show that the pathway is active here.

Proline degradation, proline => glutamate (module M00970, complete in this genome):
Step 1: L-Proline <=> (S)-1-Pyrroline-5-carboxylate. L-Proline + Quinone <=> (S)-1-Pyrroline-5-carboxylate + Hydroquinone (R01253, EC 1.5.5.2). Catalysed by RHH-type transcriptional regulator, proline utilization regulon repressor / proline dehydrogenase / delta 1-pyrroline-5-carboxylate dehydrogenase: EMUR_01985, EMUR_02035.
Step 2: (S)-1-Pyrroline-5-carboxylate <=> L-Glutamate 5-semialdehyde. L-Glutamate 5-semialdehyde <=> (S)-1-Pyrroline-5-carboxylate + H2O (R03314). Non-enzymatic.
Step 3: L-Glutamate 5-semialdehyde <=> L-Glutamate. L-Glutamate 5-semialdehyde + NADP+ + H2O <=> L-Glutamate + NADPH + H+ (R13148, EC 1.2.1.88). Catalysed by RHH-type transcriptional regulator, proline utilization regulon repressor / proline dehydrogenase / delta 1-pyrroline-5-carboxylate dehydrogenase: EMUR_01985, EMUR_02035.

Reductive pentose phosphate cycle (Calvin cycle) (module M00165, partly present):
Step 1: CO2 + D-Ribulose 1,5-bisphosphate <=> 3-Phospho-D-glycerate. Reaction R00024. No gene is listed for this step.
Step 2: 3-Phospho-D-glycerate <=> 3-Phospho-D-glyceroyl phosphate. ATP + 3-Phospho-D-glycerate <=> ADP + 3-Phospho-D-glyceroyl phosphate (R01512, EC 2.7.2.3). Catalysed by phosphoglycerate kinase: EMUR_00095.
Step 3: 3-Phospho-D-glyceroyl phosphate <=> D-Glyceraldehyde 3-phosphate. D-Glyceraldehyde 3-phosphate + Orthophosphate + NAD+ <=> 3-Phospho-D-glyceroyl phosphate + NADH + H+ (R01061, EC 1.2.1.12). Catalysed by glyceraldehyde 3-phosphate dehydrogenase (phosphorylating): gapA (EMUR_04750).
Step 4: D-Glyceraldehyde 3-phosphate <=> Glycerone phosphate (R01015, EC 5.3.1.1). Catalysed by triosephosphate isomerase (TIM): EMUR_02135.
Step 5: D-Glyceraldehyde 3-phosphate + Glycerone phosphate <=> D-Fructose 1,6-bisphosphate. D-Fructose 1,6-bisphosphate <=> Glycerone phosphate + D-Glyceraldehyde 3-phosphate (R01068, EC 4.1.2.13). Catalysed by fructose-bisphosphate aldolase, class I: EMUR_00260.
Step 6: D-Fructose 1,6-bisphosphate <=> D-Fructose 6-phosphate. D-Fructose 1,6-bisphosphate + H2O <=> D-Fructose 6-phosphate + Orthophosphate (R00762, EC 3.1.3.11). Catalysed by fructose-1,6-bisphosphatase II: glpX (EMUR_03415).
Step 7: D-Fructose 6-phosphate + D-Glyceraldehyde 3-phosphate <=> D-Erythrose 4-phosphate + D-Xylulose 5-phosphate. Reaction R01067 (EMUR_02950), as in step 1 of module M00007.
Step 8: D-Erythrose 4-phosphate + Glycerone phosphate <=> Sedoheptulose 1,7-bisphosphate. Sedoheptulose 1,7-bisphosphate <=> Glycerone phosphate + D-Erythrose 4-phosphate (R01829, EC 4.1.2.13). Catalysed by fructose-bisphosphate aldolase, class I: EMUR_00260.
Step 9: From the product of step 7: D-Erythrose 4-phosphate + D-Fructose 6-phosphate <=> Sedoheptulose 7-phosphate + D-Glyceraldehyde 3-phosphate. Reaction R08575 (EMUR_02410), as in step 2 of module M00007.
Step 10: From the product of step 8: Sedoheptulose 1,7-bisphosphate <=> Sedoheptulose 7-phosphate. Reaction R01845. No gene is listed for this step.
Step 11: Sedoheptulose 7-phosphate + D-Glyceraldehyde 3-phosphate <=> D-Ribose 5-phosphate + D-Xylulose 5-phosphate. Reaction R01641 (EMUR_02950), as in step 3 of module M00007.
Step 12: D-Ribose 5-phosphate <=> D-Ribulose 5-phosphate. Reaction R01056 (EMUR_02170), as in step 5 of module M00007.
Step 13: From the product of step 11: D-Xylulose 5-phosphate <=> D-Ribulose 5-phosphate. Reaction R01529 (EMUR_00200), as in step 4 of module M00007.
Step 14: D-Ribulose 5-phosphate <=> D-Ribulose 1,5-bisphosphate. Reaction R01523. No gene is listed for this step.

Tetrahydrofolate biosynthesis, GTP => THF (module M00126, partly present):
Step 1: GTP <=> Formamidopyrimidine nucleoside triphosphate. GTP + H2O <=> Formamidopyrimidine nucleoside triphosphate (R00428, EC 3.5.4.16). Catalysed by GTP cyclohydrolase IA: EMUR_02110.
Step 2: Formamidopyrimidine nucleoside triphosphate <=> 2,5-Diaminopyrimidine nucleoside triphosphate. Formamidopyrimidine nucleoside triphosphate + H2O <=> 2,5-Diaminopyrimidine nucleoside triphosphate + Formate (R05046, EC 3.5.4.16). Catalysed by GTP cyclohydrolase IA: EMUR_02110.
Step 3: 2,5-Diaminopyrimidine nucleoside triphosphate <=> 2,5-Diamino-6-(5'-triphosphoryl-3',4'-trihydroxy-2'-oxopentyl)-amino-4-oxopyrimidine (R05048, EC 3.5.4.16). Catalysed by GTP cyclohydrolase IA: EMUR_02110.
Step 4: 2,5-Diamino-6-(5'-triphosphoryl-3',4'-trihydroxy-2'-oxopentyl)-amino-4-oxopyrimidine <=> 7,8-Dihydroneopterin 3'-triphosphate. 7,8-Dihydroneopterin 3'-triphosphate + H2O <=> 2,5-Diamino-6-(5'-triphosphoryl-3',4'-trihydroxy-2'-oxopentyl)-amino-4-oxopyrimidine (R04639, EC 3.5.4.16). Catalysed by GTP cyclohydrolase IA: EMUR_02110.
Step 5: 7,8-Dihydroneopterin 3'-triphosphate <=> Dihydroneopterin phosphate. Reaction R04638. No gene is listed for this step.
Step 6: Dihydroneopterin phosphate <=> 7,8-Dihydroneopterin. Reaction R04621. No gene is listed for this step.
Step 7: 7,8-Dihydroneopterin <=> 6-(Hydroxymethyl)-7,8-dihydropterin. 7,8-Dihydroneopterin <=> Glycolaldehyde + 6-(Hydroxymethyl)-7,8-dihydropterin (R03504, EC 4.1.2.25). Catalysed by 7,8-dihydroneopterin aldolase/epimerase/oxygenase: EMUR_02155.
Step 8: 6-(Hydroxymethyl)-7,8-dihydropterin <=> 6-Hydroxymethyl-7,8-dihydropterin diphosphate. ATP + 6-(Hydroxymethyl)-7,8-dihydropterin <=> AMP + 6-Hydroxymethyl-7,8-dihydropterin diphosphate (R03503, EC 2.7.6.3). Catalysed by 2-amino-4-hydroxy-6-hydroxymethyldihydropteridine diphosphokinase: EMUR_03450.
Step 9: From the product of step 7: 6-(Hydroxymethyl)-7,8-dihydropterin <=> Dihydropteroate. 6-(Hydroxymethyl)-7,8-dihydropterin + 4-Aminobenzoate <=> Dihydropteroate + H2O (R03066, EC 2.5.1.15). Catalysed by dihydropteroate synthase: EMUR_03320, EMUR_03325.
Step 10: From the product of step 8: 6-Hydroxymethyl-7,8-dihydropterin diphosphate <=> Dihydropteroate. 6-Hydroxymethyl-7,8-dihydropterin diphosphate + 4-Aminobenzoate <=> Diphosphate + Dihydropteroate (R03067, EC 2.5.1.15). Catalysed by dihydropteroate synthase: EMUR_03320, EMUR_03325.
Step 11: Dihydropteroate <=> Dihydrofolate. ATP + Dihydropteroate + L-Glutamate <=> ADP + Orthophosphate + Dihydrofolate (R02237, EC 6.3.2.12, 6.3.2.17). Catalysed by dihydrofolate synthase / folylpolyglutamate synthase: EMUR_01860.
Step 12: Dihydrofolate <=> Tetrahydrofolate. Reaction R00936 or R00939. No gene is listed for this step.

Pimeloyl-ACP biosynthesis, BioC-BioH pathway, malonyl-ACP => pimeloyl-ACP (module M00572, partly present):
Step 1: Malonyl-[acyl-carrier protein] <=> Malonyl-[acp] methyl ester. S-Adenosyl-L-methionine + Malonyl-[acyl-carrier protein] <=> S-Adenosyl-L-homocysteine + Malonyl-[acp] methyl ester (R09543, EC 2.1.1.197). Catalysed by malonyl-CoA O-methyltransferase: EMUR_00020.
Step 2: Malonyl-[acp] methyl ester <=> 3-Ketoglutaryl-[acp] methyl ester. Malonyl-[acp] methyl ester + Malonyl-[acyl-carrier protein] <=> 3-Ketoglutaryl-[acp] methyl ester + CO2 + Acyl-carrier protein (R10115, EC 2.3.1.179). Catalysed by 3-oxoacyl-[acyl-carrier-protein] synthase II: EMUR_01090.
Step 3: 3-Ketoglutaryl-[acp] methyl ester <=> 3-Hydroxyglutaryl-[acp] methyl ester. 3-Ketoglutaryl-[acp] methyl ester + NADPH + H+ <=> 3-Hydroxyglutaryl-[acp] methyl ester + NADP+ (R10116, EC 1.1.1.100). Catalysed by 3-oxoacyl-[acyl-carrier protein] reductase: EMUR_01980, EMUR_02030.
Step 4: 3-Hydroxyglutaryl-[acp] methyl ester <=> Enoylglutaryl-[acp] methyl ester. 3-Hydroxyglutaryl-[acp] methyl ester <=> Enoylglutaryl-[acp] methyl ester + H2O (R10117, EC 4.2.1.59). Catalysed by 3-hydroxyacyl-[acyl-carrier-protein] dehydratase: EMUR_04385.
Step 5: Enoylglutaryl-[acp] methyl ester <=> Glutaryl-[acp] methyl ester. Enoylglutaryl-[acp] methyl ester + NADPH + H+ <=> Glutaryl-[acp] methyl ester + NADP+ (R10118, EC 1.3.1.10). Catalysed by enoyl-[acyl-carrier protein] reductase I: EMUR_01390.
Step 6: Glutaryl-[acp] methyl ester <=> 3-Ketopimeloyl-[acp] methyl ester. Glutaryl-[acp] methyl ester + Malonyl-[acyl-carrier protein] <=> 3-Ketopimeloyl-[acp] methyl ester + CO2 + Acyl-carrier protein (R10119, EC 2.3.1.179). Catalysed by 3-oxoacyl-[acyl-carrier-protein] synthase II: EMUR_01090.
Step 7: 3-Ketopimeloyl-[acp] methyl ester <=> 3-Hydroxypimeloyl-[acp] methyl ester. 3-Ketopimeloyl-[acp] methyl ester + NADPH + H+ <=> 3-Hydroxypimeloyl-[acp] methyl ester + NADP+ (R10120, EC 1.1.1.100). Catalysed by 3-oxoacyl-[acyl-carrier protein] reductase: EMUR_01980, EMUR_02030.
Step 8: 3-Hydroxypimeloyl-[acp] methyl ester <=> Enoylpimeloyl-[acp] methyl ester. 3-Hydroxypimeloyl-[acp] methyl ester <=> Enoylpimeloyl-[acp] methyl ester + H2O (R10121, EC 4.2.1.59). Catalysed by 3-hydroxyacyl-[acyl-carrier-protein] dehydratase: EMUR_04385.
Step 9: Enoylpimeloyl-[acp] methyl ester <=> Pimeloyl-[acyl-carrier protein] methyl ester. Enoylpimeloyl-[acp] methyl ester + NADPH + H+ <=> Pimeloyl-[acyl-carrier protein] methyl ester + NADP+ (R10122, EC 1.3.1.10). Catalysed by enoyl-[acyl-carrier protein] reductase I: EMUR_01390.
Step 10: Pimeloyl-[acyl-carrier protein] methyl ester <=> Pimeloyl-[acyl-carrier protein]. Reaction R09725. No gene is listed for this step.

Riboflavin biosynthesis, plants and bacteria, GTP => riboflavin/FMN/FAD (module M00125, partly present):
Step 1: GTP <=> 2,5-Diamino-6-(5-phospho-D-ribosylamino)pyrimidin-4(3H)-one. GTP + 4 H2O <=> Formate + 2,5-Diamino-6-(5-phospho-D-ribosylamino)pyrimidin-4(3H)-one + 2 Orthophosphate (R00425, EC 3.5.4.25). Catalysed by GTP cyclohydrolase II: EMUR_00065.
Step 2: 2,5-Diamino-6-(5-phospho-D-ribosylamino)pyrimidin-4(3H)-one <=> 5-Amino-6-(5'-phosphoribosylamino)uracil. 2,5-Diamino-6-(5-phospho-D-ribosylamino)pyrimidin-4(3H)-one + H2O <=> 5-Amino-6-(5'-phosphoribosylamino)uracil + Ammonia (R03459, EC 3.5.4.26). Catalysed by diaminohydroxyphosphoribosylaminopyrimidine deaminase / 5-amino-6-(5-phosphoribosylamino)uracil reductase: EMUR_00515.
Step 3: 5-Amino-6-(5'-phosphoribosylamino)uracil <=> 5-Amino-6-(5'-phospho-D-ribitylamino)uracil. 5-Amino-6-(5'-phospho-D-ribitylamino)uracil + NADP+ <=> 5-Amino-6-(5'-phosphoribosylamino)uracil + NADPH + H+ (R03458, EC 1.1.1.193). Catalysed by diaminohydroxyphosphoribosylaminopyrimidine deaminase / 5-amino-6-(5-phosphoribosylamino)uracil reductase: EMUR_00515.
Step 4: 5-Amino-6-(5'-phospho-D-ribitylamino)uracil <=> 5-Amino-6-(1-D-ribitylamino)uracil. Reaction R07280. No gene is listed for this step.
Step 5: New starting compound: D-Ribulose 5-phosphate <=> L-3,4-Dihydroxybutan-2-one 4-phosphate. D-Ribulose 5-phosphate <=> L-3,4-Dihydroxybutan-2-one 4-phosphate + Formate (R07281, EC 4.1.99.12). Catalysed by 3,4-dihydroxy 2-butanone 4-phosphate synthase: EMUR_00345.
Step 6: 5-Amino-6-(1-D-ribitylamino)uracil + L-3,4-Dihydroxybutan-2-one 4-phosphate <=> 6,7-Dimethyl-8-(D-ribityl)lumazine. 5-Amino-6-(1-D-ribitylamino)uracil + L-3,4-Dihydroxybutan-2-one 4-phosphate <=> 6,7-Dimethyl-8-(D-ribityl)lumazine + 2 H2O + Orthophosphate (R04457, EC 2.5.1.78). Catalysed by 6,7-dimethyl-8-ribityllumazine synthase: EMUR_01515.
Step 7: 6,7-Dimethyl-8-(D-ribityl)lumazine <=> Riboflavin. 2 6,7-Dimethyl-8-(D-ribityl)lumazine <=> Riboflavin + 5-Amino-6-(1-D-ribitylamino)uracil (R00066, EC 2.5.1.9). Catalysed by riboflavin synthase: EMUR_03915.
Step 8: Riboflavin <=> FMN. ATP + Riboflavin <=> ADP + FMN (R00549, EC 2.7.1.26). Catalysed by riboflavin kinase / FMN adenylyltransferase: EMUR_04325.
Step 9: FMN <=> FAD. ATP + FMN <=> Diphosphate + FAD (R00161, EC 2.7.7.2). Catalysed by riboflavin kinase / FMN adenylyltransferase: EMUR_04325.

Heme biosynthesis, plants and bacteria, glutamate => heme (module M00121, partly present):
Step 1: L-Glutamate <=> L-Glutamyl-tRNA(Glu). tRNA(Glu) + L-Glutamate + ATP <=> L-Glutamyl-tRNA(Glu) + Diphosphate + AMP (R05578, EC 6.1.1.17). Catalysed by glutamyl-tRNA synthetase: EMUR_02295, EMUR_04045.
Step 2: L-Glutamyl-tRNA(Glu) <=> (S)-4-Amino-5-oxopentanoate. Reaction R04109. No gene is listed for this step.
Step 3: (S)-4-Amino-5-oxopentanoate <=> 5-Aminolevulinate. Reaction R02272. No gene is listed for this step.
Step 4: 5-Aminolevulinate <=> Porphobilinogen. 2 5-Aminolevulinate <=> Porphobilinogen + 2 H2O (R00036, EC 4.2.1.24). Catalysed by porphobilinogen synthase: EMUR_01350.
Step 5: Porphobilinogen <=> Hydroxymethylbilane. 4 Porphobilinogen + H2O <=> Hydroxymethylbilane + 4 Ammonia (R00084, EC 2.5.1.61). Catalysed by hydroxymethylbilane synthase: EMUR_01865.
Step 6: Hydroxymethylbilane <=> Uroporphyrinogen III. Hydroxymethylbilane <=> Uroporphyrinogen III + H2O (R03165, EC 4.2.1.75). Catalysed by uroporphyrinogen-III synthase: EMUR_02865.
Step 7: Uroporphyrinogen III <=> Coproporphyrinogen III. Uroporphyrinogen III <=> Coproporphyrinogen III + 4 CO2 (R03197, EC 4.1.1.37). Catalysed by uroporphyrinogen decarboxylase: EMUR_04840.
Step 8: Coproporphyrinogen III <=> Protoporphyrinogen IX. Coproporphyrinogen III + Oxygen <=> Protoporphyrinogen IX + 2 CO2 + 2 H2O (R03220, EC 1.3.3.3). Catalysed by coproporphyrinogen III oxidase: EMUR_02360.
Step 9: Protoporphyrinogen IX <=> Protoporphyrin. Protoporphyrinogen IX + 3 Acceptor <=> Protoporphyrin + 3 Reduced acceptor (R12605, EC 1.3.99.-). Catalysed by protoporphyrinogen IX oxidase: EMUR_00415.
Step 10: Protoporphyrin <=> Heme. Protoporphyrin + Fe2+ <=> Heme + 2 H+ (R00310, EC 4.98.1.1). Catalysed by protoporphyrin/coproporphyrin ferrochelatase: EMUR_03275.

Gluconeogenesis, oxaloacetate => fructose-6P (module M00003, partly present):
Step 1: Oxaloacetate <=> Phosphoenolpyruvate. Reaction R00431 or R00726 or R00341. No gene is listed for this step.
Step 2: Phosphoenolpyruvate <=> 2-Phospho-D-glycerate. 2-Phospho-D-glycerate <=> Phosphoenolpyruvate + H2O (R00658, EC 4.2.1.11). Catalysed by enolase 1/2/3: eno (EMUR_02570).
Step 3: 2-Phospho-D-glycerate <=> 3-Phospho-D-glycerate (R01518, EC 5.4.2.12). Catalysed by 2,3-bisphosphoglycerate-independent phosphoglycerate mutase: EMUR_02745.
Step 4: 3-Phospho-D-glycerate <=> 3-Phospho-D-glyceroyl phosphate. Reaction R01512 (EMUR_00095), as in step 2 of module M00165.
Step 5: 3-Phospho-D-glyceroyl phosphate <=> D-Glyceraldehyde 3-phosphate. Reaction R01061 (gapA), as in step 3 of module M00165.
Step 6: D-Glyceraldehyde 3-phosphate <=> Glycerone phosphate. Reaction R01015 (EMUR_02135), as in step 4 of module M00165.
Step 7: Glycerone phosphate + D-Glyceraldehyde 3-phosphate <=> D-Fructose 1,6-bisphosphate. Reaction R01068 (EMUR_00260), as in step 5 of module M00165.
Step 8: D-Fructose 1,6-bisphosphate <=> D-Fructose 6-phosphate. Reaction R00762 (glpX), as in step 6 of module M00165.

C5 isoprenoid biosynthesis, non-mevalonate pathway (module M00096, partly present):
Step 1: D-Glyceraldehyde 3-phosphate + Pyruvate <=> 1-Deoxy-D-xylulose 5-phosphate. Reaction R05636. No gene is listed for this step.
Step 2: 1-Deoxy-D-xylulose 5-phosphate <=> 2-C-Methyl-D-erythritol 4-phosphate. 2-C-Methyl-D-erythritol 4-phosphate + NADP+ <=> 1-Deoxy-D-xylulose 5-phosphate + NADPH + H+ (R05688, EC 1.1.1.267). Catalysed by 1-deoxy-D-xylulose-5-phosphate reductoisomerase: EMUR_02490.
Step 3: 2-C-Methyl-D-erythritol 4-phosphate <=> 4-(Cytidine 5'-diphospho)-2-C-methyl-D-erythritol. 2-C-Methyl-D-erythritol 4-phosphate + CTP <=> 4-(Cytidine 5'-diphospho)-2-C-methyl-D-erythritol + Diphosphate (R05633, EC 2.7.7.60). Catalysed by 2-C-methyl-D-erythritol 4-phosphate cytidylyltransferase: EMUR_00455.
Step 4: 4-(Cytidine 5'-diphospho)-2-C-methyl-D-erythritol <=> 2-Phospho-4-(cytidine 5'-diphospho)-2-C-methyl-D-erythritol. 4-(Cytidine 5'-diphospho)-2-C-methyl-D-erythritol + ATP <=> 2-Phospho-4-(cytidine 5'-diphospho)-2-C-methyl-D-erythritol + ADP (R05634, EC 2.7.1.148). Catalysed by 4-diphosphocytidyl-2-C-methyl-D-erythritol kinase: EMUR_01630.
Step 5: 2-Phospho-4-(cytidine 5'-diphospho)-2-C-methyl-D-erythritol <=> 2-C-Methyl-D-erythritol 2,4-cyclodiphosphate. 2-Phospho-4-(cytidine 5'-diphospho)-2-C-methyl-D-erythritol <=> 2-C-Methyl-D-erythritol 2,4-cyclodiphosphate + CMP (R05637, EC 4.6.1.12). Catalysed by 2-C-methyl-D-erythritol 2,4-cyclodiphosphate synthase: EMUR_00450.
Step 6: 2-C-Methyl-D-erythritol 2,4-cyclodiphosphate <=> 1-Hydroxy-2-methyl-2-butenyl 4-diphosphate. 2-C-Methyl-D-erythritol 2,4-cyclodiphosphate + 2 Reduced ferredoxin <=> 1-Hydroxy-2-methyl-2-butenyl 4-diphosphate + H2O + 2 Oxidized ferredoxin (R08689, EC 1.17.7.1). Catalysed by (E)-4-hydroxy-3-methylbut-2-enyl-diphosphate synthase: ispG (EMUR_02480). Alternatively: 1-Hydroxy-2-methyl-2-butenyl 4-diphosphate + H2O + Oxidized flavodoxin <=> 2-C-Methyl-D-erythritol 2,4-cyclodiphosphate + Reduced flavodoxin (R10859, EC 1.17.7.3). Catalysed by (E)-4-hydroxy-3-methylbut-2-enyl-diphosphate synthase: ispG.
Step 7: 1-Hydroxy-2-methyl-2-butenyl 4-diphosphate <=> Isopentenyl diphosphate. 1-Hydroxy-2-methyl-2-butenyl 4-diphosphate + 2 Reduced ferredoxin + 2 H+ <=> Isopentenyl diphosphate + 2 Oxidized ferredoxin + H2O (R05884, EC 1.17.7.4). Catalysed by 4-hydroxy-3-methylbut-2-en-1-yl diphosphate reductase: EMUR_02760.
Step 8: Isopentenyl diphosphate <=> Dimethylallyl diphosphate. Reaction R01123. No gene is listed for this step.

De novo pyrimidine biosynthesis, glutamine (+ PRPP) => UMP (module M00051, partly present):
Step 1: L-Glutamine <=> Carbamoyl phosphate. 2 ATP + L-Glutamine + HCO3- + H2O <=> 2 ADP + Orthophosphate + L-Glutamate + Carbamoyl phosphate (R00575, EC 6.3.5.5). Catalysed by carbamoyl-phosphate synthase large subunit: EMUR_03335; carbamoyl-phosphate synthase small subunit: EMUR_02755.
Step 2: Carbamoyl phosphate <=> N-Carbamoyl-L-aspartate. Carbamoyl phosphate + L-Aspartate <=> Orthophosphate + N-Carbamoyl-L-aspartate (R01397, EC 2.1.3.2). Catalysed by aspartate carbamoyltransferase catalytic subunit: EMUR_02245.
Step 3: N-Carbamoyl-L-aspartate <=> (S)-Dihydroorotate. (S)-Dihydroorotate + H2O <=> N-Carbamoyl-L-aspartate (R01993, EC 3.5.2.3). Catalysed by dihydroorotase: EMUR_03355.
Step 4: (S)-Dihydroorotate <=> Orotate. (S)-Dihydroorotate + Quinone <=> Orotate + Hydroquinone (R01868, EC 1.3.5.2). Catalysed by dihydroorotate dehydrogenase: EMUR_00875.
Step 5: Orotate + 5-Phospho-alpha-D-ribose 1-diphosphate <=> Orotidine 5'-phosphate. Orotidine 5'-phosphate + Diphosphate <=> Orotate + 5-Phospho-alpha-D-ribose 1-diphosphate (R01870, EC 2.4.2.10). Catalysed by orotate phosphoribosyltransferase: EMUR_04500.
Step 6: Orotidine 5'-phosphate <=> UMP. Orotidine 5'-phosphate <=> UMP + CO2 (R00965, EC 4.1.1.23). Catalysed by orotidine-5'-phosphate decarboxylase: EMUR_01470.

Ubiquinone biosynthesis, prokaryotes, chorismate (+ polyprenyl-PP) => ubiquinol (module M00117, partly present):
Step 1: Chorismate <=> 4-Hydroxybenzoate. Reaction R01302. No gene is listed for this step.
Step 2: 4-Hydroxybenzoate + all-trans-Polyprenyl diphosphate <=> 4-Hydroxy-3-polyprenylbenzoate. all-trans-Polyprenyl diphosphate + 4-Hydroxybenzoate <=> 4-Hydroxy-3-polyprenylbenzoate + Diphosphate (R05000, EC 2.5.1.39). Catalysed by 4-hydroxybenzoate polyprenyltransferase: EMUR_03065.
Step 3: 4-Hydroxy-3-polyprenylbenzoate <=> 2-Polyprenylphenol. Reaction R04985. No gene is listed for this step.
Step 4: 2-Polyprenylphenol <=> 2-Polyprenyl-6-hydroxyphenol. Reaction R08768. No gene is listed for this step.
Step 5: 2-Polyprenyl-6-hydroxyphenol <=> 2-Polyprenyl-6-methoxyphenol. 2-Polyprenyl-6-hydroxyphenol + S-Adenosyl-L-methionine <=> 2-Polyprenyl-6-methoxyphenol + S-Adenosyl-L-homocysteine (R08769, EC 2.1.1.222). Catalysed by 2-polyprenyl-6-hydroxyphenyl methylase / 3-demethylubiquinone-9 3-methyltransferase: EMUR_02175.
Step 6: 2-Polyprenyl-6-methoxyphenol <=> 2-Methoxy-6-all-trans-polyprenyl-1,4-benzoquinol. 2-Polyprenyl-6-methoxyphenol + Oxygen <=> 2-Methoxy-6-all-trans-polyprenyl-1,4-benzoquinol + H2O (R12658, EC 1.14.13.-). Catalysed by 2-octaprenyl-6-methoxyphenol hydroxylase: EMUR_04790.
Step 7: 2-Methoxy-6-all-trans-polyprenyl-1,4-benzoquinol <=> 5-Methoxy-2-methyl-3-(all-trans-polyprenyl)benzene-1,4-diol. S-Adenosyl-L-methionine + 2-Methoxy-6-all-trans-polyprenyl-1,4-benzoquinol <=> S-Adenosyl-L-homocysteine + 5-Methoxy-2-methyl-3-(all-trans-polyprenyl)benzene-1,4-diol (R09737, EC 2.1.1.201). Catalysed by demethylmenaquinone methyltransferase / 2-methoxy-6-polyprenyl-1,4-benzoquinol methylase: EMUR_04095.
Step 8: 5-Methoxy-2-methyl-3-(all-trans-polyprenyl)benzene-1,4-diol <=> 3-Demethylubiquinol. 5-Methoxy-2-methyl-3-(all-trans-polyprenyl)benzene-1,4-diol + Reduced acceptor + Oxygen <=> 3-Demethylubiquinol + Acceptor + H2O (R12067, EC 1.14.99.60). Catalysed by 3-demethoxyubiquinol 3-hydroxylase: EMUR_01130.
Step 9: 3-Demethylubiquinol <=> Ubiquinol. S-Adenosyl-L-methionine + 3-Demethylubiquinol <=> S-Adenosyl-L-homocysteine + Ubiquinol (R12657, EC 2.1.1.64). Catalysed by 2-polyprenyl-6-hydroxyphenyl methylase / 3-demethylubiquinone-9 3-methyltransferase: EMUR_02175.

Thiamine biosynthesis, prokaryotes, AIR (+ DXP/glycine) => TMP/TPP (module M00895, partly present):
Step 1: Sulfur-carrier protein <=> Adenylyl-[sulfur-carrier protein]. Reaction R07459. No gene is listed for this step.
Step 2: Adenylyl-[sulfur-carrier protein] <=> Thiocarboxy-[sulfur-carrier protein]. Reaction R07461. No gene is listed for this step.
Step 3: New starting compound: Glycine <=> Iminoglycine. Glycine + Oxygen <=> Iminoglycine + Hydrogen peroxide (R07463, EC 1.4.3.19). Catalysed by glycine oxidase: EMUR_02995.
Step 4: 1-Deoxy-D-xylulose 5-phosphate + Iminoglycine + Thiocarboxy-[sulfur-carrier protein] <=> 2-[(2R,5Z)-2-Carboxy-4-methylthiazol-5(2H)-ylidene]ethyl phosphate. 1-Deoxy-D-xylulose 5-phosphate + Iminoglycine + Thiocarboxy-[sulfur-carrier protein] <=> 2-[(2R,5Z)-2-Carboxy-4-methylthiazol-5(2H)-ylidene]ethyl phosphate + Sulfur-carrier protein + 2 H2O (R10247, EC 2.8.1.10). Catalysed by thiazole synthase: EMUR_04055.
Step 5: 2-[(2R,5Z)-2-Carboxy-4-methylthiazol-5(2H)-ylidene]ethyl phosphate <=> 2-(2-Carboxy-4-methylthiazol-5-yl)ethyl phosphate. Reaction R09977. No gene is listed for this step.
Step 6: New starting compound: Aminoimidazole ribotide <=> 4-Amino-2-methyl-5-(phosphooxymethyl)pyrimidine. Aminoimidazole ribotide + S-Adenosyl-L-methionine <=> 4-Amino-2-methyl-5-(phosphooxymethyl)pyrimidine + 5'-Deoxyadenosine + L-Methionine + Formate + CO (R03472, EC 4.1.99.17). Catalysed by phosphomethylpyrimidine synthase: EMUR_01435.
Step 7: 4-Amino-2-methyl-5-(phosphooxymethyl)pyrimidine <=> 4-Amino-5-hydroxymethyl-2-methylpyrimidine diphosphate. ATP + 4-Amino-2-methyl-5-(phosphooxymethyl)pyrimidine <=> ADP + 4-Amino-5-hydroxymethyl-2-methylpyrimidine diphosphate (R04509, EC 2.7.4.7). Catalysed by hydroxymethylpyrimidine/phosphomethylpyrimidine kinase: EMUR_00950.
Step 8: 4-Amino-5-hydroxymethyl-2-methylpyrimidine diphosphate + 2-(2-Carboxy-4-methylthiazol-5-yl)ethyl phosphate <=> Thiamin monophosphate. 4-Amino-5-hydroxymethyl-2-methylpyrimidine diphosphate + 2-(2-Carboxy-4-methylthiazol-5-yl)ethyl phosphate <=> Thiamin monophosphate + Diphosphate + CO2 (R10712, EC 2.5.1.3). Catalysed by thiamine-phosphate pyrophosphorylase: EMUR_01045.
Step 9: Thiamin monophosphate <=> Thiamin diphosphate. ATP + Thiamin monophosphate <=> ADP + Thiamin diphosphate (R00617, EC 2.7.4.16). Catalysed by thiamine-monophosphate kinase: EMUR_02645.

NAD biosynthesis, aspartate => quinolinate => NAD (module M00115, partly present):
Step 1: L-Aspartate <=> Iminoaspartate. Reaction R00481 or R07410 or R07407. No gene is listed for this step.
Step 2: Iminoaspartate <=> Quinolinate. Quinolinate + 2 H2O + Orthophosphate <=> Iminoaspartate + Glycerone phosphate (R04292, EC 2.5.1.72). Catalysed by quinolinate synthase: EMUR_00025.
Step 3: Quinolinate <=> Nicotinate D-ribonucleotide. Nicotinate D-ribonucleotide + Diphosphate + CO2 <=> Quinolinate + 5-Phospho-alpha-D-ribose 1-diphosphate (R03348, EC 2.4.2.19). Catalysed by nicotinate-nucleotide pyrophosphorylase (carboxylating): EMUR_04820.
Step 4: Nicotinate D-ribonucleotide <=> Deamino-NAD+. ATP + Nicotinate D-ribonucleotide <=> Diphosphate + Deamino-NAD+ (R03005, EC 2.7.7.18). Catalysed by nicotinate-nucleotide adenylyltransferase: EMUR_01405.
Step 5: Deamino-NAD+ <=> NAD+. ATP + Deamino-NAD+ + Ammonia <=> AMP + Diphosphate + NAD+ (R00189, EC 6.3.1.5). Catalysed by NAD+ synthase: EMUR_01340.

C1-unit interconversion, prokaryotes (module M00140, partly present):
Step 1: Tetrahydrofolate <=> 5,10-Methylenetetrahydrofolate. 5,10-Methylenetetrahydrofolate + Glycine + H2O <=> Tetrahydrofolate + L-Serine (R00945, EC 2.1.2.1). Catalysed by glycine hydroxymethyltransferase: EMUR_03630.
Step 2: 5,10-Methylenetetrahydrofolate <=> 5,10-Methenyltetrahydrofolate. 5,10-Methylenetetrahydrofolate + NADP+ <=> 5,10-Methenyltetrahydrofolate + NADPH (R01220, EC 1.5.1.5). Catalysed by methylenetetrahydrofolate dehydrogenase (NADP+) / methenyltetrahydrofolate cyclohydrolase: EMUR_03570.
Step 3: 5,10-Methenyltetrahydrofolate <=> 10-Formyltetrahydrofolate. 5,10-Methenyltetrahydrofolate + H2O <=> 10-Formyltetrahydrofolate + H+ (R01655, EC 3.5.4.9). Catalysed by methylenetetrahydrofolate dehydrogenase (NADP+) / methenyltetrahydrofolate cyclohydrolase: EMUR_03570.
Step 4: 10-Formyltetrahydrofolate <=> Tetrahydrofolate. Reaction R00943. No gene is listed for this step.

Coenzyme A biosynthesis, pantothenate => CoA (module M00120, partly present):
Step 1: Pantothenate <=> D-4'-Phosphopantothenate. ATP + Pantothenate <=> ADP + D-4'-Phosphopantothenate (R03018, EC 2.7.1.33). Catalysed by type III pantothenate kinase: EMUR_00870.
Step 2: D-4'-Phosphopantothenate <=> (R)-4'-Phosphopantothenoyl-L-cysteine. CTP + D-4'-Phosphopantothenate + L-Cysteine <=> CMP + Diphosphate + (R)-4'-Phosphopantothenoyl-L-cysteine (R04231, EC 6.3.2.5). Catalysed by phosphopantothenate---cysteine ligase (CTP): EMUR_03350.
Step 3: (R)-4'-Phosphopantothenoyl-L-cysteine <=> Pantetheine 4'-phosphate. Reaction R03269. No gene is listed for this step.
Step 4: Pantetheine 4'-phosphate <=> Dephospho-CoA. ATP + Pantetheine 4'-phosphate <=> Diphosphate + Dephospho-CoA (R03035, EC 2.7.7.3). Catalysed by pantetheine-phosphate adenylyltransferase: EMUR_01700.
Step 5: Dephospho-CoA <=> CoA. ATP + Dephospho-CoA <=> ADP + CoA (R00130, EC 2.7.1.24). Catalysed by dephospho-CoA kinase: EMUR_01430.

Fatty acid biosynthesis, initiation (module M00082, partly present):
Step 1: Acetyl-CoA <=> Malonyl-CoA. Reaction R00742. No gene is listed for this step.
Step 2: Malonyl-CoA <=> Malonyl-[acyl-carrier protein]. Malonyl-CoA + Acyl-carrier protein <=> CoA + Malonyl-[acyl-carrier protein] (R01626, EC 2.3.1.39). Catalysed by [acyl-carrier-protein] S-malonyltransferase: EMUR_03955.
Step 3: From the substrate of step 1: Acetyl-CoA <=> Acetyl-[acyl-carrier protein]. Reaction R01624. No gene is listed for this step.
Step 4: Acetyl-[acyl-carrier protein] + Malonyl-[acyl-carrier protein] <=> Acetoacetyl-[acp]. Reaction R04355 (EMUR_01090), as in step 1 of module M00083.
* Alternative to steps 3-4: Acetyl-CoA + Malonyl-[acyl-carrier protein] <=> Acetoacetyl-[acp]. Acetyl-CoA + Malonyl-[acyl-carrier protein] <=> Acetoacetyl-[acp] + CoA + CO2 (R10707, EC 2.3.1.180). Catalysed by 3-oxoacyl-[acyl-carrier-protein] synthase III: EMUR_03015.

Thiamine salvage pathway, HMP/HET => TMP (module M00899, partly present):
Step 1: 5-(2-Hydroxyethyl)-4-methylthiazole <=> 4-Methyl-5-(2-phosphooxyethyl)thiazole. Reaction R04448. No gene is listed for this step.
Step 2: New starting compound: 4-Amino-5-hydroxymethyl-2-methylpyrimidine <=> 4-Amino-2-methyl-5-(phosphooxymethyl)pyrimidine. ATP + 4-Amino-5-hydroxymethyl-2-methylpyrimidine <=> ADP + 4-Amino-2-methyl-5-(phosphooxymethyl)pyrimidine (R03471, EC 2.7.1.49). Catalysed by hydroxymethylpyrimidine/phosphomethylpyrimidine kinase: EMUR_00950.
Step 3: 4-Amino-2-methyl-5-(phosphooxymethyl)pyrimidine <=> 4-Amino-5-hydroxymethyl-2-methylpyrimidine diphosphate. Reaction R04509 (EMUR_00950), as in step 7 of module M00895.
Step 4: 4-Amino-5-hydroxymethyl-2-methylpyrimidine diphosphate + 4-Methyl-5-(2-phosphooxyethyl)thiazole <=> Thiamin monophosphate. 4-Amino-5-hydroxymethyl-2-methylpyrimidine diphosphate + 4-Methyl-5-(2-phosphooxyethyl)thiazole <=> Diphosphate + Thiamin monophosphate (R03223, EC 2.5.1.3). Catalysed by thiamine-phosphate pyrophosphorylase: EMUR_01045.

C10-C20 isoprenoid biosynthesis, bacteria (module M00364, partly present):
Step 1: Dimethylallyl diphosphate + Isopentenyl diphosphate <=> Geranyl diphosphate. Dimethylallyl diphosphate + Isopentenyl diphosphate <=> Diphosphate + Geranyl diphosphate (R01658, EC 2.5.1.1). Catalysed by farnesyl diphosphate synthase: EMUR_02985.
Step 2: Geranyl diphosphate + Isopentenyl diphosphate <=> trans,trans-Farnesyl diphosphate. Geranyl diphosphate + Isopentenyl diphosphate <=> Diphosphate + trans,trans-Farnesyl diphosphate (R02003, EC 2.5.1.10). Catalysed by farnesyl diphosphate synthase: EMUR_02985.
Step 3: trans,trans-Farnesyl diphosphate + Isopentenyl diphosphate <=> Geranylgeranyl diphosphate. Reaction R02061. No gene is listed for this step.

Further reactions:
* (S)-3-Hydroxyhexadecanoyl-CoA <=> 3-Oxopalmitoyl-CoA. (S)-3-Hydroxyhexadecanoyl-CoA + NAD+ <=> 3-Oxopalmitoyl-CoA + NADH + H+ (R04737, EC 1.1.1.35). Catalysed by 3-hydroxyacyl-CoA dehydrogenase: EMUR_02375.
* (S)-3-Hydroxytetradecanoyl-CoA <=> 3-Oxotetradecanoyl-CoA. (S)-3-Hydroxytetradecanoyl-CoA + NAD+ <=> 3-Oxotetradecanoyl-CoA + NADH (R04739, EC 1.1.1.35). Catalysed by 3-hydroxyacyl-CoA dehydrogenase: EMUR_02375.
* (S)-3-Hydroxydodecanoyl-CoA <=> 3-Oxododecanoyl-CoA. (S)-3-Hydroxydodecanoyl-CoA + NAD+ <=> 3-Oxododecanoyl-CoA + NADH + H+ (R04741, EC 1.1.1.35). Catalysed by 3-hydroxyacyl-CoA dehydrogenase: EMUR_02375.
* (S)-Hydroxydecanoyl-CoA <=> 3-Oxodecanoyl-CoA. (S)-Hydroxydecanoyl-CoA + NAD+ <=> 3-Oxodecanoyl-CoA + NADH + H+ (R04743, EC 1.1.1.35). Catalysed by 3-hydroxyacyl-CoA dehydrogenase: EMUR_02375.
* (S)-3-Hydroxyoctanoyl-CoA <=> 3-Oxooctanoyl-CoA. (S)-3-Hydroxyoctanoyl-CoA + NAD+ <=> 3-Oxooctanoyl-CoA + NADH + H+ (R04745, EC 1.1.1.35). Catalysed by 3-hydroxyacyl-CoA dehydrogenase: EMUR_02375.
* (S)-Hydroxyhexanoyl-CoA <=> 3-Oxohexanoyl-CoA. (S)-Hydroxyhexanoyl-CoA + NAD+ <=> 3-Oxohexanoyl-CoA + NADH + H+ (R04748, EC 1.1.1.35). Catalysed by 3-hydroxyacyl-CoA dehydrogenase: EMUR_02375.
